2019_23_04_model (nhungpham1707/Cutaneo_GEM): genome-scale metabolic model of an organism or community that the file does not name
File 2019_23_04_model.mat in the GitHub repository nhungpham1707/Cutaneo_GEM.
Cryptococcus curvatus model

The model has 1553 reactions, 1373 metabolites and 636 genes. Metabolites by compartment: cytosol 584, mitochondrion 237, extracellular space 171, endoplasmic reticulum 111, peroxisome 75, nucleus 48, Golgi apparatus 46, lysosome 41, vacuole 30, ce 29, vm 1.
The model file names no subsystems; reactions are grouped by the subsystem or pathway that their identifiers have in BiGG, VMH, KEGG or MetaCyc, so a group may be only a fragment of its pathway.

Subsystems (reactions, genes):
- Reactions with no subsystem: 812, 434
- Transport: 477, 175
- Exchange and demand reactions: 189, 0
- Glycolysis/gluconeogenesis: 21, 28
- Phospholipid synthesis: 14, 6
- Pentose phosphate pathway: 13, 13
- TCA cycle: 10, 15
- Fatty acid synthesis in cytosol: 6, 5
- TAG synthesis: 4, 4
- Fatty acid desaturation in ER: 3, 1
- Biomass and maintenance functions: 1, 1
- Fatty acid biosynthesis: 1, 0
- Citrate cycle: 1, 1
- Demand: 1, 0

Biomass reaction Biomass_nitrogen_abundant: 59.276 ATP + 0.463 lipid + 1e-06 riboflavin + 1e-06 sulphate + 59.276 H2O + 0.00918 DNA + 0.0788 RNA + 3.016 protein + 0.232 carbohydrate <=> 59.276 ADP + biomass + 59.276 phosphate + 59.276 H+

Biomass reaction Biomass_nitrogen_deletion: 59.276 ATP + 1.263 lipid + 1e-06 riboflavin + 1e-06 sulphate + 59.276 H2O + 0.00918 DNA + 0.0788 RNA + 1.587 protein + 0.075 carbohydrate => 59.276 ADP + biomass + 59.276 phosphate + 59.276 H+